Peroxisome - Campylobacter jejuni subsp. jejuni 00-2425
KEGG pathway cjei04146
Organism: Campylobacter jejuni subsp. jejuni 00-2425 (Prokaryotes > Bacteria > Campylobacterota > Campylobacter)
Genes are placed on KEGG's reference pathway by orthology. The organism may not use every step.
Class: Cellular Processes > Transport and catabolism

## Genes
N135_00580: isocitrate dehydrogenase [K00031; EC 1.1.1.42]
N135_01473: catalase [K03781; EC 1.11.1.6]
N135_00228: superoxide dismutase [K04564; EC 1.15.1.1]
